AGORA2 Acinetobacter lwoffii CIP 70 31: Glutamate metabolism
Organism: Acinetobacter lwoffii CIP 70 31
13 reactions and 18 genes.

1. D-Glutamate hydro-lyase (cyclizing)
   D-Glutamate <-> 5-Oxo-D-proline + H2O  (cytosol)
   Genes: F924_RS08710 or WP_004278987.1

2. glutamate racemase, EC 5.1.1.3
   D-Glutamate <-> L-glutamate  (cytosol)
   Genes: 1217667.3.231.peg

3. L-Alanine Transaminase, EC 2.6.1.2
   2-Oxoglutarate + L-alanine <-> L-glutamate + Pyruvate  (cytosol)
   Genes: 1217667.3.746.peg or 1217667.3.940.peg

4. ATP:L-glutamate 1-phosphotransferase
   ATP + L-glutamate + H+ <-> ADP + L-Glutamyl 1-phosphate  (cytosol)
   Genes: PYW33_RS08610 [WP_004646740.1] or F924_RS02945

5. Glutamine Synthetase, EC 6.3.1.2
   ATP + L-glutamate + Ammonium -> ADP + L-glutamine + H+ + phosphate  (cytosol)
   Genes: 1217667.3.1688_18.peg

6. glutaminase, EC 1.4.1.13, 1.4.7.1, 3.5.1.2, 3.5.1.38, 4.3.3.6, 6.3.4.2, 6.3.5.2, 6.3.5.4, 6.3.5.5
   L-glutamine + H2O -> L-glutamate + Ammonium  (cytosol)
   Genes: 1217667.3.1846.peg

7. glutamate dehydrogenase (NAD), EC 1.4.1.4
   L-glutamate + H2O + NAD+ -> 2-Oxoglutarate + H+ + NADH + Ammonium  (cytosol)
   Genes: 1217667.3.2744.peg or 1217667.3.733_7.peg

8. 4-aminobutyrate transaminase, EC 2.6.1.19
   4-Aminobutanoate + 2-Oxoglutarate -> L-glutamate + Succinic semialdehyde  (cytosol)
   Genes: F924_RS01375

9. glutamate dehydrogenase (NADP), EC 1.4.1.4
   L-glutamate + H2O + NADP+ <-> 2-Oxoglutarate + H+ + NADPH + Ammonium  (cytosol)
   Genes: 1217667.3.1758_8.peg or 1217667.3.2744.peg

10. L-Glutamate:NADP+ oxidoreductase (transaminating), EC 1.4.1.13
   2 L-glutamate + NADP+ <-> 2-Oxoglutarate + L-glutamine + H+ + NADPH  (cytosol)
   Genes: F924_RS04240 and F924_RS04235

11. glutamate synthase (NADH2), EC 1.4.1.13
   2-Oxoglutarate + L-glutamine + H+ + NADH -> 2 L-glutamate + NAD+  (cytosol)
   Genes: 1217667.3.3314_2.peg or 1217667.3.3315_1.peg

12. 1-pyrroline-5-carboxylate dehydrogenase, EC 1.5.1.12
   1-Pyrroline-5-carboxylate + 2 H2O + NAD+ -> L-glutamate + H+ + NADH  (cytosol)
   Genes: F924_RS02870

13. 1-pyrroline-5-carboxylate dehydrogenase, EC 1.5.1.12
   L-Glutamate 5-semialdehyde + H2O + NAD+ -> L-glutamate + 2 H+ + NADH  (cytosol)
   Genes: F924_RS02870

Genes: F924_RS01375, 1217667.3.746.peg, 1217667.3.940.peg, PYW33_RS08610, F924_RS02945, 1217667.3.1688_18.peg, 1217667.3.2744.peg, 1217667.3.733_7.peg, 1217667.3.1758_8.peg, F924_RS08710, WP_004278987.1, 1217667.3.1846.peg, F924_RS04240, F924_RS04235, 1217667.3.231.peg, 1217667.3.3314_2.peg, 1217667.3.3315_1.peg, F924_RS02870